Organism: Rattus norvegicus
Category: Metabolic

Description
A triglyceride (TG, triacylglycerol, TAG, or triacylglyceride) is an ester derived from glycerol and three fatty acids. Triglycerides are the main constituents of body fat in humans and other animals, as well as vegetable fat. They are also present in the blood to enable the bidirectional transference of adipose fat and blood glucose from the liver, and are a major component of human skin oils (Wikipedia). De novo biosynthesis of triglycerides is also known as the phosphatidic acid pathway, and it is mainly associated with the liver and adipose tissue. All membrane-localized enzymes are coloured dark green in the image. First, dihydroxyacetone phosphate (or glycerone phosphate) from glycolysis is used by the cytosolic enzyme glycerol-3-phosphate dehydrogenase [NAD(+)] to synthesize sn-glycerol 3-phosphate. Second, the mitochondrial outer membrane enzyme glycerol-3-phosphate acyltransferase esterifies an acyl-group to the sn-1 position of sn-glycerol 3-phosphate to form 1-acyl-sn-glycerol 3-phosphate (lysophosphatidic acid or LPA). The next three steps are localized to the endoplasmic reticulum membrane. The enzyme 1-acyl-sn-glycerol-3-phosphate acyltransferase converts LPA into phosphatidic acid (1,2-diacyl-sn-glycerol 3-phosphate) by esterifying an acyl-group to the sn-2 position of the glycerol backbone. Next, magnesium-dependent phosphatidate phosphatase catalyzes the conversion of phosphatidic acid into diacylglycerol. Last, the enzyme diacylglycerol O-acyltransferase synthesizes triacylglycerol from diacylglycerol and a fatty acyl-CoA.

Reactions
1. NADH + Dihydroxyacetone phosphate + Hydrogen Ion => NAD + Glycerol 3-phosphate; catalysed by Glycerol-3-phosphate dehydrogenase [NAD(+)], cytoplasmic (Gpd1l)
2. Isononadecanoyl-CoA + Glycerol 3-phosphate => Coenzyme A + LPA(i-19:0/0:0); catalysed by Glycerol-3-phosphate acyltransferase 2, mitochondrial (Gpat2)
3. Transport: LPA(i-19:0/0:0) [Mitochondrial Outer Membrane] => LPA(i-19:0/0:0) [Endoplasmic Reticulum Membrane]
4. LPA(i-19:0/0:0) + Isononadecanoyl-CoA => Coenzyme A + PA(i-19:0/i-19:0); catalysed by 1-acylglycerol-3-phosphate O-acyltransferase 1
5. Water + PA(i-19:0/i-19:0) => DG(i-19:0/i-19:0/0:0) + Phosphate; catalysed by Lipin 2
6. Isodocosanoyl-CoA + DG(i-19:0/i-19:0/0:0) => Coenzyme A + TG(i-19:0/i-19:0/i-22:0); catalysed by Diacylglycerol O-acyltransferase (Dgat1)

Linked pathways
Glycolysis via Dihydroxyacetone phosphate

Proteins
Glycerol-3-phosphate dehydrogenase [NAD(+)] (Gpd1l, D3ZAP9); Glycerol-3-phosphate acyltransferase 2, mitochondrial (Gpat2, D3ZI76); 1-acylglycerol-3-phosphate O-acyltransferase 1; Lipin 2; Diacylglycerol O-acyltransferase 1 (Dgat1, Q9ERM3)

Metabolites
Coenzyme A; DG(i-19:0/i-19:0/0:0); Dihydroxyacetone phosphate; Glycerol 3-phosphate; Hydrogen Ion; Isodocosanoyl-CoA; Isononadecanoyl-CoA; LPA(i-19:0/0:0); NAD; NADH; PA(i-19:0/i-19:0); Phosphate; TG(i-19:0/i-19:0/i-22:0); Water

Pathway: De Novo Triacylglycerol Biosynthesis TG(i-19:0/i-19:0/i-22:0) (SMP0107239, PW108280)